One subsystem of AGORA 1.03 Salmonella enterica enterica sv Typhimurium LT2, a genome-scale metabolic model of Salmonella enterica enterica sv Typhimurium LT2: 9 reactions and 8 genes.

- H2O + 1D-myo-inositol 1-phosphate(2-) -> myo-inositol + phosphate in the cytosol. Myo-Inositol 1-Phosphatase (EC 3.1.3.25), encoded by 99287.1.peg.2460.
- myo-inositol + NAD+ -> 2-Inosose + H+ + NADH in the cytosol. inositol 2 dehydrogenase (EC 1.1.1.18), encoded by 99287.1.peg.4262.
- 2-Inosose -> D-2,3-Diketo 4-deoxy-epi-inositol + H2O in the cytosol. 2-Inosose dehydratase (EC 4.2.1.44), encoded by 99287.1.peg.4257.
- D-2,3-Diketo 4-deoxy-epi-inositol + H2O -> 2-deoxy-5-keto-D-gluconic acid + H+ in the cytosol. D-2,3-Diketo 4-deoxy-epi-inositol dehydratase (EC 3.7.1), encoded by 99287.1.peg.4534 and 99287.1.peg.4535.
- 5-Deoxy glucuronic acid <-> 2-deoxy-5-keto-D-gluconic acid in the cytosol. 5-deoxy-glucuronate isomerase (EC 5.3.1.-), encoded by 99287.1.peg.4254.
- ATP + 2-deoxy-5-keto-D-gluconic acid -> ADP + 6-phosphonato-5-dehydro-2-deoxy-D-gluconate(3-) + H+ in the cytosol. 2-Deoxy-5-Keto-D-gluconate kinase (EC 2.7.1.92), encoded by 99287.1.peg.4254 and 99287.1.peg.4536 and 99287.1.peg.4537.
- D-2,3-Diketo 4-deoxy-epi-inositol + H2O -> 5-Deoxy glucuronic acid + H+ in the cytosol. D-2,3-Dikety 4-deoxy-epi-inisitol dehydratase, encoded by 99287.1.peg.4534 and 99287.1.peg.4535.
- H2O + 1D-myo-inositol 3-phosphate(2-) -> myo-inositol + phosphate in the cytosol. Myo-Inositol 3-Phosphatase (EC 3.1.3.25), encoded by 99287.1.peg.2460.
- H2O + 1D-myo-inositol 4-phosphate(2-) -> myo-inositol + phosphate in the cytosol. Myo-Inositol 4-Phosphatase (EC 3.1.3.25), encoded by 99287.1.peg.2460.

Genes: 99287.1.peg.4257, 99287.1.peg.4254, 99287.1.peg.4536, 99287.1.peg.4537, 99287.1.peg.4534, 99287.1.peg.4535, 99287.1.peg.4262, 99287.1.peg.2460

Subsystem: Inositol phosphate metabolism